One subsystem of 16bestgem Phaeodactylum tricornutum, a genome-scale metabolic model of Phaeodactylum tricornutum: 4 reactions and 14 genes.

reaction | equation | compartment | EC | gene rule | PMID
precursor of fumarase fumarase | (S)-malate ⇌ fumarate + H2O | cytosol | - | (PHATRDRAFT_19708) or (PHATRDRAFT_9319) or (PHATRDRAFT_36139) or (PHATRDRAFT_39311) | -
succinate dehydrogenase flavoprotein | an electron-transfer quinone + succinate ⇌ an electron-transfer quinol + fumarate | cytosol | - | (PHATRDRAFT_30807) or (PHATR_41812) or (PHATR_18516) or (PHATRDRAFT_52539) or (PHATRDRAFT_51720) | -
(S)-malate:NAD+ oxidoreductase | (S)-malate + NAD+ ⇌ oxaloacetate + NADH + H+ | cytosol | - | (PHATRDRAFT_51297) or (PHATRDRAFT_48376) or (PHATR_18585) or (PHATRDRAFT_54834) | -
phosphoenolpyruvate carboxykinase | oxaloacetate + ATP ⇌ CO2 + phosphoenolpyruvate + ADP | cytosol | - | PHATRDRAFT_55018 | -

Subsystem: superpathway of glyoxylate cycle and fatty acid degradation